Cardiolipin Biosynthesis CL(11:0/i-14:0/18:2(9Z,11Z)/i-21:0) (SMP0187636)

Organism: Homo sapiens
Category: Metabolite Pathway / Metabolic

Summary
Cardiolipin (CL) is an important component of the inner mitochondrial membrane where it constitutes about 20% of the total lipid composition. It is essential for the optimal function of numerous enzymes that are involved in mitochondrial energy metabolism (Wikipedia). Cardiolipin biosynthesis occurs mainly in the mitochondria, but there also exists an alternative synthesis route for CDP-diacylglycerol that takes place in the endoplasmic reticulum. This second route may supplement this pathway. All membrane-localized enzymes are coloured dark green in the image. First, dihydroxyacetone phosphate (or glycerone phosphate) from glycolysis is used by the cytosolic enzyme glycerol-3-phosphate dehydrogenase [NAD(+)] to synthesize sn-glycerol 3-phosphate. Second, the mitochondrial outer membrane enzyme glycerol-3-phosphate acyltransferase esterifies an acyl-group to the sn-1 position of sn-glycerol 3-phosphate to form 1-acyl-sn-glycerol 3-phosphate (lysophosphatidic acid or LPA). Third, the enzyme 1-acyl-sn-glycerol-3-phosphate acyltransferase converts LPA into phosphatidic acid (PA or 1,2-diacyl-sn-glycerol 3-phosphate) by esterifying an acyl-group to the sn-2 position of the glycerol backbone. PA is then transferred to the inner mitochondrial membrane to continue cardiolipin synthesis. Fourth, magnesium-dependent phosphatidate cytidylyltransferase catalyzes the conversion of PA into CDP-diacylglycerol. Fifth, CDP-diacylglycerol--glycerol-3-phosphate 3-phosphatidyltransferase synthesizes phosphatidylglycerophosphate (PGP). Sixth, phosphatidylglycerophosphatase and protein-tyrosine phosphatase dephosphorylates PGP to form phosphatidylglycerol (PG). Last, cardiolipin synthase catalyzes the synthesis of cardiolipin by transferring a phosphatidyl group from a second CDP-diacylglycerol to PG. It requires a divalent metal cation cofactor.

Proteins
Glycerol-3-phosphate dehydrogenase [NAD(+)], cytoplasmic (GPD1, P21695); 1-Acyl-sn-glycerol-3-phosphate acyltransferase epsilon (AGPAT5, Q9NUQ2); Phosphatidate cytidylyltransferase 2 (CDS2, O95674); CDP-diacylglycerol--glycerol-3-phosphate 3-phosphatidyltransferase, mitochondrial (PGS1, Q32NB8); Phosphatidylglycerophosphatase and protein-tyrosine phosphatase 1 (PTPMT1, Q8WUK0); Cardiolipin synthase (CRLS1, Q9UJA2); Glycerol-3-phosphate acyltransferase

Genes in the diagram
GPAM

Metabolites
CDP-DG(18:2(9Z,11Z)/i-21:0); Coenzyme A; Cytidine monophosphate; Cytidine triphosphate; Dihydroxyacetone phosphate; Glycerol 3-phosphate; Hydrogen Ion; Isotetradecanoyl-CoA; NAD; NADH; PG(16:0/16:0); Phosphate; Pyrophosphate; Undecanoyl-CoA; Water

Reactions among these elements
1. Dihydroxyacetone phosphate + NADH => Glycerol 3-phosphate + NAD; catalysed by Glycerol-3-phosphate dehydrogenase [NAD(+)], cytoplasmic (GPD1)

References
PMID 16678169, PMID 21173190, PMID 22409430, PMID 18238778, PMID 16460752, PMID 24549054, PMID 7772607, PMID 14702039, PMID 17974005